A KEGG organism pathway
Organism: Halomonas sp. SS10-MC5 (Prokaryotes > Bacteria > other Gammaproteobacteria > Halomonas)
Genes are placed on KEGG's reference pathway by orthology. The organism may not use every step.

Genes
* I4484_02340: DHH family phosphoesterase [K07462; EC 3.1.-.-]
* ssb (I4484_18220): single-stranded DNA-binding protein [K03111]
* recF (I4484_00015): DNA replication/repair protein RecF [K03629]
* recO (I4484_08450): DNA repair protein RecO [K03584]
* recR (I4484_07915): recombination protein RecR [K06187]
* recA (I4484_02890): recombinase RecA [K03553]
* polA (I4484_19300): DNA polymerase I [K02335; EC 2.7.7.7]
* ruvA (I4484_11080): Holliday junction branch migration protein RuvA [K03550]
* ruvB (I4484_11075): Holliday junction branch migration DNA helicase RuvB [K03551; EC 5.6.2.4]
* ruvC (I4484_11085): crossover junction endodeoxyribonuclease RuvC [K01159; EC 3.1.21.10]
* recG (I4484_20455): ATP-dependent DNA helicase RecG [K03655; EC 5.6.2.4]
* recB (I4484_17060): exodeoxyribonuclease V subunit beta [K03582; EC 3.1.11.5]
* recC (I4484_17055): exodeoxyribonuclease V subunit gamma [K03583; EC 3.1.11.5]
* recD (I4484_17065): exodeoxyribonuclease V subunit alpha [K03581; EC 3.1.11.5]
* dnaE (I4484_02660): DNA polymerase III subunit alpha [K02337; EC 2.7.7.7]
* dnaN (I4484_00010): DNA polymerase III subunit beta [K02338; EC 2.7.7.7]
* dnaX (I4484_07905): DNA polymerase III subunit gamma/tau [K02343; EC 2.7.7.7]
* I4484_13015: DNA polymerase III subunit delta [K02340; EC 2.7.7.7]
* I4484_08260: DNA polymerase III subunit delta' [K02341; EC 2.7.7.7]
* dnaQ (I4484_10715): DNA polymerase III subunit epsilon [K02342; EC 2.7.7.7]
* I4484_12165: DNA polymerase III subunit epsilon [K02342; EC 2.7.7.7]
* I4484_04425: 3'-5' exonuclease [K02342; EC 2.7.7.7]
* I4484_05020: 3'-5' exonuclease [K02342; EC 2.7.7.7]
* I4484_17910: DNA polymerase III subunit chi [K02339; EC 2.7.7.7]
* I4484_02785: primosomal protein N' [K04066; EC 5.6.2.4]

This pathway is Homologous recombination - Halomonas sp. SS10-MC5.
KEGG pathway hcam03440
Class: Genetic Information Processing > Replication and repair
